NP_bin_56_pep (JianfengLiu1/Biohydrogen_GEMs_iMeta): Folate Metabolism
Organism: an organism or community that the file does not name
12 reactions and 10 genes.
The model file names no subsystems; reactions are grouped by the subsystem or pathway that their identifiers have in BiGG, VMH, KEGG or MetaCyc, so a group may be only a fragment of its pathway.

- 2-Amino-4-hydroxy-6-(erythro-1,2,3-trihydroxypropyl)dihydropteridine triphosphate + 3 H2O => Dihydroneopterin + 2 H+ + 3 Phosphate in the cytosol. Alkaline phosphatase  Dihydroneopterin (EC 3.1.3.1), encoded by NP_bin_56_GM000403.
- ATP + Formate + 5,6,7,8-Tetrahydrofolate => 10-Formyltetrahydrofolate + ADP + Phosphate in the cytosol. Formate-tetrahydrofolate ligase (EC 6.3.4.3), encoded by NP_bin_56_GM001627.
- H2O + 5,10-Methenyltetrahydrofolate <=> 10-Formyltetrahydrofolate + H+ in the cytosol. Methenyltetrahydrofolate cyclohydrolase (EC 1.5.1.15, 3.5.4.9), encoded by NP_bin_56_GM000544 or NP_bin_56_GM001627.
- Glycolaldehyde + H2O + NAD+ => Glycolate + 2 H+ + NADH in the cytosol. Glycolaldehyde dehydrogenase (EC 1.2.1.21), no gene assigned.
- Glycine + NAD+ + 5,6,7,8-Tetrahydrofolate => CO2 + 5,10-Methylenetetrahydrofolate + NADH + Ammonium in the cytosol. Glycine Cleavage System (EC 1.4.4.2, 1.8.1.4, 2.1.2.10), encoded by (NP_bin_56_GM000748 and NP_bin_56_GM001572) or (NP_bin_56_GM000748 and NP_bin_56_GM001571 and NP_bin_56_GM001572).
- 5,10-Methylenetetrahydrofolate + NADP+ <=> 5,10-Methenyltetrahydrofolate + NADPH in the cytosol. Methylenetetrahydrofolate dehydrogenase (NADP) (EC 1.5.1.5), encoded by NP_bin_56_GM000544.
- H2O + 5,10-Methenyltetrahydrofolate => 10-Formyltetrahydrofolate + H+ in the cytosol. Methenyltetrahydrofolate cyclohydrolase (EC 1.5.1.15, 3.5.4.9), encoded by NP_bin_56_GM000544.
- H2O + 5,10-Methenyltetrahydrofolate => 5-Formyltetrahydrofolate + H+ in the cytosol. Tetrahydrofolate aminomethyltransferase (EC 2.1.2.10), encoded by NP_bin_56_GM000327.
- 2 H+ + 5,10-Methylenetetrahydrofolate + NADH => 5-Methyltetrahydrofolate + NAD+ in the cytosol. 5,10-methylenetetrahydrofolate reductase (NADH) (EC 1.5.1.20), encoded by NP_bin_56_GM001629.
- 2 H+ + 5,10-Methylenetetrahydrofolate + NADPH => 5-Methyltetrahydrofolate + NADP+ in the cytosol. 5 10 methylenetetrahydrofolatereductase  NADPH (EC 1.5.1.20), encoded by NP_bin_56_GM000668 or NP_bin_56_GM001629.
- 2 Amino 4 hydroxy 6 hydroxymethyl 7 8 dihydropteridine + ATP => 2 Amino 4 hydroxy 6 hydroxymethyl 7 8 dihydropteridine diphosphate + AMP + H+ in the cytosol. 2-amino-4-hydroxy-6-hydroxymethyldihydropteridine diphosphokinase, encoded by NP_bin_56_GM000587.
- 2 Amino 4 hydroxy 6 hydroxymethyl 7 8 dihydropteridine diphosphate + 4-Aminobenzoate => Dihydropteroate + Diphosphate in the cytosol. Dihydropteroate synthase (EC 2.5.1.15), no gene assigned.

Genes: NP_bin_56_GM000403, NP_bin_56_GM001627, NP_bin_56_GM000748, NP_bin_56_GM001572, NP_bin_56_GM001571, NP_bin_56_GM000587, NP_bin_56_GM000544, NP_bin_56_GM001629, NP_bin_56_GM000668, NP_bin_56_GM000327